One subsystem of Escherichia_coli_W3110_SEED_model (yw595/SEED), a genome-scale metabolic model of Escherichia coli str. K-12 substr. W3110: 4 reactions and 5 genes.

- (R)-S-Lactoylglutathione <=> GSH + 2-Oxopropanal in the cytosol. (R)-S-Lactoylglutathione methylglyoxal-lyase (isomerizing) (EC 4.4.1.5), encoded by peg.1609.
- H2O + NAD + L-Lactaldehyde <=> NADH + 2 H+ + L-Lactate in the cytosol. (S)-lactaldehyde:NAD+ oxidoreductase (EC 1.2.1.22), encoded by (peg.1376) or (peg.3540).
- H2O + (R)-S-Lactoylglutathione => GSH + H+ + D-Lactate in the cytosol. S-(2-Hydroxyacyl)glutathione hydrolase (EC 3.1.2.6), encoded by peg.203.
- Glycerone-phosphate => Phosphate + H+ + 2-Oxopropanal in the cytosol. Glycerone-phosphate phospho-lyase (EC 4.2.3.3), encoded by peg.929.

Subsystem: Methylglyoxal Metabolism